Thiamine metabolism in Chlamydia trachomatis L2b/LST
Subsystem of Path2Models BMID000000142088, a genome-scale metabolic model of Chlamydia trachomatis L2b/LST. It holds 3 reactions and 5 genes.
The model assigns no subsystems; reactions are grouped by the KEGG pathway of their KEGG reaction, so a group may be only a fragment of its pathway. Arrows are two-way because the pipeline did not curate directions.

1. L-cysteine:[ThiI] sulfurtransferase, EC 2.8.1.7
   L-cysteine zwitterion + [Enzyme]-cysteine <-> L-alanine zwitterion + [Enzyme]-S-sulfanylcysteine  (intracellular)
   Genes: L2BLST_00263 or L2BLST_00726 or L2BLST_00761

2. 1-Deoxy-D-xylulose-5-phosphate pyruvate-lyase (carboxylating), EC 2.2.1.7
   H(+) + pyruvate + D-glyceraldehyde 3-phosphate <-> CO(2) + 1-deoxy-D-xylulose 5-phosphate(2-)  (intracellular)
   Genes: L2BLST_00341 or MetaCyc_GJU4_350_MONOMER

3. 2-(2-carboxy-4-methylthiazol-5-yl)ethyl phosphate isomerase, EC 5.3.99.10
   2-(2-carboxy-4-methylthiazol-5-yl)ethyl phosphate <-> (R,Z)- 2-(2-carboxy-4-methylthiazol-5(2H)-ylidene)ethyl phosphate  (intracellular)